One subsystem of Lactobacillus rhamnosus strain HCT70 (Tjmoutinho/Lactobacillus), a genome-scale metabolic model of Lacticaseibacillus rhamnosus: 6 reactions and 1 gene.
The model file names no subsystems; reactions are grouped by the subsystem or pathway that their identifiers have in BiGG, VMH, KEGG or MetaCyc, so a group may be only a fragment of its pathway.

1. Hexanoyl-CoA:acetyl-CoA C-acyltransferase, EC 2.3.1.16
   Acetyl-CoA + Hexanoyl-CoA <=> CoA + 3-Oxooctanoyl-CoA  (cytosol)
   Genes: 47715_._207_._peg_._1033

2. Octanoyl-CoA:acetyl-CoA C-acyltransferase, EC 2.3.1.16
   Acetyl-CoA + Octanoyl-CoA <=> CoA + 3-Oxodecanoyl-CoA  (cytosol)
   Genes: 47715_._207_._peg_._1033

3. myristoyl-CoA:acetylCoA C-myristoyltransferase, EC 2.3.1.155, 2.3.1.16
   Acetyl-CoA + Myristoyl-CoA <=> CoA + 3-Oxopalmitoyl-CoA  (cytosol)
   Genes: 47715_._207_._peg_._1033

4. Decanoyl-CoA:acetyl-CoA C-acyltransferase, EC 2.3.1.16
   Acetyl-CoA + Decanoyl-CoA <=> CoA + 3-Oxododecanoyl-CoA  (cytosol)
   Genes: 47715_._207_._peg_._1033

5. butanoyl-CoA:acetyl-CoA C-butanoyltransferase, EC 2.3.1.16, 2.3.1.9
   Acetyl-CoA + Butyryl-CoA <=> CoA + 3-Oxohexanoyl-CoA  (cytosol)
   Genes: 47715_._207_._peg_._1033 or 47715_._207_._peg_._1033

6. Lauroyl-CoA:acetyl-CoA C-acyltransferase, EC 2.3.1.16
   Acetyl-CoA + Lauroyl-CoA <=> CoA + 3-Oxotetradecanoyl-CoA  (cytosol)
   Genes: 47715_._207_._peg_._1033

Subsystem: Fatty acid elongation